# Teichoic acid biosynthesis - Rhizobium sp. S41
KEGG pathway rhv00552
Organism: Rhizobium sp. S41 (Prokaryotes > Bacteria > Alphaproteobacteria > Rhizobium)
The steps and any description are KEGG's general ones. This genome's genes are matched to them by orthology.
Class: Metabolism > Glycan biosynthesis and metabolism

Reactions:
di-trans,poly-cis-Undecaprenyl diphosphate => di-trans,poly-cis-Undecaprenyl phosphate. di-trans,poly-cis-Undecaprenyl diphosphate + H2O <=> di-trans,poly-cis-Undecaprenyl phosphate + Orthophosphate (R05627, EC 3.6.1.27). Catalysed by undecaprenyl-diphosphatase: BA939_10155, BA939_14200.
N-Acetyl-alpha-D-glucosaminyl-diphospho-ditrans,octacis-undecaprenol + UDP-N-acetyl-D-mannosamine => N-Acetyl-beta-D-mannosaminyl-(1->4)-N-acetyl-alpha-D-glucosaminyl-diphospho-ditrans,octacis-undecaprenol. UDP-N-acetyl-D-mannosamine + N-Acetyl-alpha-D-glucosaminyl-diphospho-ditrans,octacis-undecaprenol <=> N-Acetyl-beta-D-mannosaminyl-(1->4)-N-acetyl-alpha-D-glucosaminyl-diphospho-ditrans,octacis-undecaprenol + UDP (R06129, EC 2.4.1.187). Catalysed by N-acetylglucosaminyldiphosphoundecaprenol N-acetyl-beta-D-mannosaminyltransferase: BA939_06295.
